AGORA2 Escherichia sp TW09308: Thiamine metabolism
Organism: Escherichia sp TW09308
5 reactions and 6 genes.

1. hydroxyethylthiazole kinase (HETZK), EC 2.7.1.50
   4-Methyl-5-(2-hydroxyethyl)-thiazole + ATP -> 4-Methyl-5-(2-phosphoethyl)-thiazole + ADP + proton  (cytosol)
   Genes: ESM_RS0120045

2. thiamine-phosphate diphosphorylase (TMPPP), EC 2.5.1.3
   2-Methyl-4-amino-5-hydroxymethylpyrimidine diphosphate + 4-Methyl-5-(2-phosphoethyl)-thiazole + proton -> Diphosphate + Thiamin monophosphate  (cytosol)
   Genes: ESM_RS0101630

3. thiamine-phosphate kinase (TMPK), EC 2.7.4.16
   ATP + Thiamin monophosphate -> ADP + Thiamine diphosphate  (cytosol)
   Genes: ESM_RS0115430

4. thiazole phosphate synthesis (THZPSN)
   ATP + L-cysteine + 1-deoxy-D-xylulose 5-phosphate + L-tyrosine -> 4-Hydroxy-benzyl alcohol + 4-Methyl-5-(2-phosphoethyl)-thiazole + L-alanine + AMP + Carbon dioxide + Water + proton + Diphosphate  (cytosol)
   Genes: ESM_RS0101615 and unknown genes and ESM_RS0101620 and ESM_RS0101625 and unknown gene

5. Thiamin Pyrophosphokinase (Ec 2.7.6.2) (TMDPK)
   ATP + Thiamin -> AMP + proton + Thiamine diphosphate  (cytosol)

Genes: ESM_RS0120045, ESM_RS0101615, ESM_RS0101620, ESM_RS0101625, ESM_RS0115430, ESM_RS0101630